Carotenoid biosynthesis in an organism or community that the file does not name
Subsystem of MEint1363_SEED_model (celawson87/reverseEcology), a genome-scale metabolic model of an organism or community that the file does not name. It holds 3 reactions and 1 gene.
The model file names no subsystems; reactions are grouped by the subsystem or pathway that their identifiers have in BiGG, VMH, KEGG or MetaCyc, so a group may be only a fragment of its pathway.

- 2 Geranylgeranyl diphosphate → PPi + Prephytoene diphosphate in the cytosol_0. Geranylgeranyl-diphosphate:geranylgeranyl-diphosphate (EC 2.5.1.32), encoded by MEint1363_CDS_646.
- Prephytoene diphosphate → Phytoene + PPi in the cytosol_0. prephytoene diphosphate:geranylgeranyl-diphosphate (EC 2.5.1.32), encoded by MEint1363_CDS_646.
- Prephytoene diphosphate → 15-cis-Phytoene + PPi in the cytosol_0. prephytoene diphosphate:geranylgeranyl-diphosphate (EC 2.5.1.32), encoded by MEint1363_CDS_646.